One subsystem of output_orthofinder_from_HS (PaulineGHG/aucomana), a genome-scale metabolic model of an organism or community that the file does not name: 4 reactions and 4 genes.

- adenosine + H+ + H2O -> inosine + ammonium in the cytosol. adenosine deaminase, encoded by LF82_0033.
- inosine + phosphate <-> hypoxanthine + α-D-ribose-1-phosphate in the cytosol. purine nucleoside phosphorylase, encoded by LF82_0467.
- hypoxanthine + 5-phospho-α-D-ribose 1-diphosphate -> IMP + diphosphate in the cytosol. hypoxanthine phosphoribosyltransferase, encoded by (LF82_1031) or (LF82_0920).
- adenosine + phosphate <-> adenine + α-D-ribose-1-phosphate in the cytosol. purine nucleoside phosphorylase, encoded by LF82_0467.

Genes: LF82_0033, LF82_0467, LF82_1031, LF82_0920

Subsystem: adenine and adenosine salvage III